One subsystem of PlantCoreMetabolism v2.0.0 (sshameer/Sorghum), a genome-scale metabolic model of an organism or community that the file does not name: 4 reactions.

1. RXN-7978:NIL, EC 1.14.13.90
   CPD1F-130 + 2 Reduced_ferredoxins + OXYGEN-MOLECULE + 2 H+ -> H2O + 2 Oxidized_ferredoxins + CPD1F-131  (plastid)

2. RXN-7979:NIL, EC 1.14.13.90
   CPD1F-131 + 2 Reduced_ferredoxins + OXYGEN-MOLECULE + 2 H+ -> CPD1F-133 + H2O + 2 Oxidized_ferredoxins  (plastid)

3. RXN-7984:NIL, EC 1.10.99.3
   CPD1F-133 + L-Ascorbate -> CPD1F-131 + H2O + L-DEHYDRO-ASCORBATE  (plastid)

4. RXN-7985:NIL, EC 1.10.99.3
   CPD1F-131 + L-Ascorbate -> CPD1F-130 + H2O + L-DEHYDRO-ASCORBATE  (plastid)

Subsystem: antheraxanthinandviolaxanthinbiosynthesis